One subsystem of AGORA2 Escherichia coli P0299917 6, a genome-scale metabolic model of Escherichia coli P0299917 6, version 2.01: 8 reactions and 10 genes.

reaction | equation | compartment | EC | gene rule | PMID
Adenosine phosphosulfate reductase (Menaquinol) | Menaquinol 8 + Phosphoadenosine phosphosulfate -> 2 proton + Menaquinone 8 + adenosine 3,5-bismonophosphate(4-) + Sulfite | cytosol | 1.8.4.8 | 1116052.3.3057_12.peg | -
sulfite reductase (NADPH2) | 5 proton + 3 Nicotinamide adenine dinucleotide phosphate - reduced + Sulfite -> 3 Water + Hydrogen sulfide + 3 Nicotinamide adenine dinucleotide phosphate | cytosol | 1.8.1.2 | 1116052.3.3058_14.peg or 1116052.3.3059_15.peg | -
Thiosulfate Sulfurtransferase | hydrogen cyanide + thiosulfate(2-) <-> proton + Sulfite + thiocyanate | cytosol | 2.8.1.1 | ECP02999176_RS18990 | -
Sulfate adenyltransferase | ATP + GTP + Water + sulfate -> 5-adenylyl sulfate(2-) + GDP + hydrogenphosphate + Diphosphate | cytosol | 2.7.7.4 | ECP02999176_RS15475 and ECP02999176_RS15480 | -
Taurine dioxygenase | 2-Oxoglutarate + O2 + Taurine -> Aminoacetaldehyde + Carbon dioxide + proton + Sulfite + Succinate | cytosol | 1.14.11.17 | ECP02999176_RS02115 | -
FMN-dependent monooxygenase taurine | Reduced FMN + O2 + Taurine -> Aminoacetaldehyde + FMN + Water + proton + Sulfite | cytosol | - | ECP02999176_RS05490 | -
AMP,sulfite:thioredoxin-disulfide oxidoreductase(adenosine-5-phosphosulfate-forming) | Water + Phosphoadenosine phosphosulfate + Reduced thioredoxin -> AMP + 2 proton + hydrogenphosphate + Sulfite + Oxidized thioredoxin | cytosol | 1.8.4.10 | ECP02999176_RS15535 and unknown gene | -
Thioredoxin reductase (EC 1.8.1.9) | proton + Nicotinamide adenine dinucleotide phosphate - reduced + Oxidized thioredoxin <-> Nicotinamide adenine dinucleotide phosphate + Reduced thioredoxin | cytosol | 1.8.1.9 | ECP02999176_RS05035 | -

Genes: 1116052.3.3057_12.peg, ECP02999176_RS15535, ECP02999176_RS15475, ECP02999176_RS15480, 1116052.3.3058_14.peg, 1116052.3.3059_15.peg, ECP02999176_RS02115, ECP02999176_RS05490, ECP02999176_RS18990, ECP02999176_RS05035

Subsystem: Sulfur metabolism